One subsystem of pfal_PDHapi_KO (Chenmengpin/computational-biology), a genome-scale metabolic model of Plasmodium falciparum 3D7: 20 reactions and 18 genes.

1. Diphosphoglyceratephosphatase
   2,3-Disphospho-D-glycerate + H2O → 3-Phospho-D-glycerate + Phosphate  (cytosol)
   Genes: PGM2 [PF3D7_0413500]

2. 3-phosphoglyceratephosphatase
   3-Phospho-D-glycerate + H2O → (R)-Glycerate + Phosphate  (cytosol)
   Genes: PGM2 [PF3D7_0413500]

3. glyceratekinase, EC 2.7.1.165, 2.7.1.31
   ATP + (R)-Glycerate → D-Glycerate2-phosphate + ADP + H+  (cytosol)
   Genes: PF3D7_1351600

4. enolase, EC 4.2.1.11
   D-Glycerate2-phosphate ⇌ H2O + Phosphoenolpyruvate  (cytosol)
   Genes: ENO [PF3D7_1015900]

5. Phosphoenolpyruvatephosphatase
   H2O + Phosphoenolpyruvate → Phosphate + Pyruvate  (cytosol)
   Genes: PGM2 [PF3D7_0413500]

6. L-lactatedehydrogenase, EC 1.1.1.27
   L-Lactate + Nicotinamideadeninedinucleotide ⇌ H+ + Nicotinamideadeninedinucleotide-reduced + Pyruvate  (cytosol)
   Genes: PF3D7_1325200 or LDH [PF3D7_1324900]

7. glyceraldehyde-3-phosphatedehydrogenase, EC 1.2.1.12, 1.2.1.59
   Glyceraldehyde3-phosphate + Nicotinamideadeninedinucleotide + Phosphate ⇌ 3-Phospho-D-glyceroylphosphate + H+ + Nicotinamideadeninedinucleotide-reduced  (cytosol)
   Genes: GAPDH [PF3D7_1462800]

8. acylphosphatase, EC 3.6.1.7
   3-Phospho-D-glyceroylphosphate + H2O → 3-Phospho-D-glycerate + H+ + Phosphate  (cytosol)
   Genes: PF3D7_1111500

9. phosphoglyceratekinase, EC 2.7.2.3
   3-Phospho-D-glycerate + ATP ⇌ 3-Phospho-D-glyceroylphosphate + ADP  (cytosol)
   Genes: PGK [PF3D7_0922500]

10. phosphoglyceratemutase, EC 5.4.2.1, 5.4.2.11, 5.4.2.12
   D-Glycerate2-phosphate ⇌ 3-Phospho-D-glycerate  (cytosol)
   Genes: PGM2 [PF3D7_0413500] or PGM1 [PF3D7_1120100]

11. 3-Mercaptolactate:NAD+oxidoreductase
   3-Mercaptolactate + Nicotinamideadeninedinucleotide ⇌ H+ + Mercaptopyruvate + Nicotinamideadeninedinucleotide-reduced  (cytosol)
   Genes: LDH [PF3D7_1324900]

12. pyruvatekinase, EC 2.7.1.40
   ADP + H+ + Phosphoenolpyruvate → ATP + Pyruvate  (cytosol)
   Genes: PyrK [PF3D7_0626800]

13. glycerolkinase, EC 2.7.1.30
   ATP + Glycerol → ADP + Glycerol3-phosphate + H+  (cytosol)
   Genes: PF3D7_1351600

14. phosphoglucomutase, EC 5.4.2.2, 5.4.2.5, 5.4.2.8
   D-Glucose1-phosphate ⇌ D-Glucose6-phosphate  (cytosol)
   Genes: PF3D7_1012500

15. glucose-6-phosphatephosphatase, EC 3.1.3.58, 3.1.3.9
   D-Glucose6-phosphate + H2O → D-Glucose + Phosphate  (cytosol)
   Genes: PNPase [PF3D7_0715000]

16. glucose-6-phosphateisomerase, EC 5.3.1.9
   D-Glucose6-phosphate ⇌ D-Fructose6-phosphate  (cytosol)
   Genes: GPI [PF3D7_1436000]

17. phosphofructokinase, EC 2.7.1.11
   ATP + D-Fructose6-phosphate → ADP + D-Fructose1,6-bisphosphate + H+  (cytosol)
   Genes: PFK11 [PF3D7_1128300] or PFK9 [PF3D7_0915400]

18. fructose-bisphosphatealdolase, EC 4.1.2.13
   D-Fructose1,6-bisphosphate ⇌ Dihydroxyacetonephosphate + Glyceraldehyde3-phosphate  (cytosol)
   Genes: FBPA [PF3D7_1444800]

19. triose-phosphateisomerase, EC 5.3.1.1
   Dihydroxyacetonephosphate ⇌ Glyceraldehyde3-phosphate  (cytosol)
   Genes: TIM [PF3D7_1439900] or PF3D7_0318800

20. fructose-bisphosphatase, EC 3.1.3.11
   D-Fructose1,6-bisphosphate + H2O → D-Fructose6-phosphate + Phosphate  (cytosol)
   Genes: PGM2 [PF3D7_0413500]

Genes: PGM2, PF3D7_1111500, ENO, FBPA, PNPase, GAPDH, PF3D7_1351600, PF3D7_1325200, LDH, PFK11, PFK9, GPI, PGK, PGM1, PF3D7_1012500, PyrK, TIM, PF3D7_0318800

Subsystem: Glycolysis